Phosphatidylethanolamine Biosynthesis PE(18:2(9Z,12Z)/22:4(7Z,10Z,13Z,16Z)) (SMP0071504, PW072520)

Organism: Mus musculus
Category: Metabolite Pathway / Metabolic
Propagated by homology from PW016182

Summary:
Phosphatidylethanolamines (PE) are a class of phospholipids that incorporate a phosphoric acid headgroup into a diacylglycerol backbone. They are the second most abundant phospholipid in eukaryotic cell membranes, and contrary to phosphatidylcholine, it is concentrated with phosphatidylserine in the cell membrane's inner leaflet. In the visualization, all enzymes that are dark green in colour are membrane-localized. The first pathway synthesizes phosphatidylethanolamine from ethanolamine via the Kennedy pathway. First, the cytosol-localized enzyme choline/ethanolamine kinase catalyzes the conversion of choline into phosphocholine. Second, choline-phosphate cytidylyltransferase, localized to the endoplasmic reticulum membrane, catalyzes the conversion of phosphocholine to CDP-choline. Last, choline/ethanolaminephosphotransferase catalyzes phosphatidylcholine biosynthesis from CDP-choline. It requires either magnesium or manganese ions as cofactors. Phosphatidylethanolamine is also synthesized from phosphatidylserine at the mitochondrial inner membrane by phosphatidylserine decarboxylase. Phosphatidylserine, itself, is synthesized using a base-exchange reaction with phosphatidylcholine. This reaction is catalyzed by phosphatidylserine synthase which is located in the endoplasmic reticulum membrane.

Steps:
1. PC(18:2(9Z,12Z)/22:4(7Z,10Z,13Z,16Z)) + L-Serine => Choline + PS(18:2(9Z,12Z)/22:4(7Z,10Z,13Z,16Z)); catalysed by Phosphatidylserine synthase 1 (Ptdss1); EC 2.7.8.-
2. Transport: PS(18:2(9Z,12Z)/22:4(7Z,10Z,13Z,16Z)) [Endoplasmic Reticulum Membrane] => PS(18:2(9Z,12Z)/22:4(7Z,10Z,13Z,16Z)) [Mitochondrial Inner Membrane]
3. PS(18:2(9Z,12Z)/22:4(7Z,10Z,13Z,16Z)) => PE(18:2(9Z,12Z)/22:4(7Z,10Z,13Z,16Z)) + Carbon dioxide; catalysed by Phosphatidylserine decarboxylase proenzyme, mitochondrial (Pisd)
4. Transport: PE(18:2(9Z,12Z)/22:4(7Z,10Z,13Z,16Z)) [Endoplasmic Reticulum Membrane] => PE(18:2(9Z,12Z)/22:4(7Z,10Z,13Z,16Z)) [Mitochondrial Inner Membrane]
5. Ethanolamine + Adenosine triphosphate => Adenosine diphosphate + Hydrogen Ion + O-Phosphoethanolamine; catalysed by Choline kinase alpha (Chka); EC 2.7.1.82
6. Cytidine triphosphate + O-Phosphoethanolamine => CDP-Ethanolamine + Pyrophosphate; catalysed by Ethanolamine-phosphate cytidylyltransferase (Pcyt2); EC 2.7.7.14
7. CDP-Ethanolamine + DG(18:2(9Z,12Z)/22:4(7Z,10Z,13Z,16Z)/0:0) => Cytidine monophosphate + PE(18:2(9Z,12Z)/22:4(7Z,10Z,13Z,16Z)); catalysed by Choline/ethanolaminephosphotransferase 1 (Cept1)

Linked pathways:
Phosphatidylcholine Biosynthesis via PC(18:2(9Z,12Z)/22:4(7Z,10Z,13Z,16Z))

Proteins:
Phosphatidylserine synthase 1 (Ptdss1, Q99LH2); Ethanolamine-phosphate cytidylyltransferase (Pcyt2, Q922E4); Choline kinase alpha (Chka, O54804); Choline/ethanolaminephosphotransferase 1 (Cept1, Q8BGS7); Phosphatidylserine decarboxylase proenzyme, mitochondrial (Pisd, Q8BSF4)

Metabolites:
Adenosine diphosphate; Adenosine triphosphate; CDP-Ethanolamine; Carbon dioxide; Choline; Cytidine monophosphate; Cytidine triphosphate; DG(18:2(9Z,12Z)/22:4(7Z,10Z,13Z,16Z)/0:0); Ethanolamine; Hydrogen Ion; L-Serine; O-Phosphoethanolamine; PC(18:2(9Z,12Z)/22:4(7Z,10Z,13Z,16Z)); PE(18:2(9Z,12Z)/22:4(7Z,10Z,13Z,16Z)); PS(18:2(9Z,12Z)/22:4(7Z,10Z,13Z,16Z)); Pyrophosphate

References:
PMID 19468303, PMID 15489334, PMID 15161093, PMID 21183079, PMID 10432300, PMID 16141072, PMID 6862014